Model Exported from COBRA Toolbox (emilpaulitz/PCM): Plastoquinone biosynthesis
Organism: an organism or community that the file does not name
4 reactions and 22 genes.

1. L-tyrosine:2-oxoglutarate aminotransferase, EC 2.6.1.1, 2.6.1.9
   alpha-Ketoglutarate, 2-Oxoglutarate + H+, proton + L-Tyrosine ⇌ Glutamate + 3-(4-Hydroxyphenyl)pyruvate  (chloroplast)
   Genes: CFC21_002805 or CFC21_007526 or CFC21_012451 or CFC21_051957 or CFC21_057865 or CFC21_085027 or CFC21_089805 or CFC21_099260 or lcl_CM022217.1_prot_KAF7023903.1_3991 or lcl_CM022217.1_prot_KAF7023907.1_3995 or lcl_CM022226.1_prot_KAF7081047.1_4488 or lcl_CM022226.1_prot_KAF7081048.1_4489 or lcl_CM022227.1_prot_KAF7086521.1_4946 or lcl_CM022229.1_prot_KAF7097443.1_5160

2. 4-hydroxyphenylpyruvate:oxygen oxidoreductase (hydroxylating,decarboxylating); 1.13.11.27
   O2, oxygen + 3-(4-Hydroxyphenyl)pyruvate → CO2, carbon dioxide + Homogentisate  (chloroplast)
   Genes: AT1G06570

3. all-trans-nonaprenyl-diphosphate:homogentisate nonaprenyltransferase (decarboxylating); 2.5.1.117
   all-trans-Nonaprenyl diphosphate + Homogentisate ⇌ CO2, carbon dioxide + Diphosphate, Pyrophosphate + 3 H+, proton + 2-Methyl-6-solanyl-1,4-benzoquinol  (chloroplast)

4. S-adenosyl-L-methionine:2-methyl-6-solanyl-1,4-benzoquinol C3-methyltransferase, EC 2.1.1.295
   S-Adenosylmethionine + 2-Methyl-6-solanyl-1,4-benzoquinol → Adenosylhomocysteine + H+, proton + Plastoquinol-9  (chloroplast)
   Genes: CFC21_064089 or CFC21_069819 or CFC21_088550 or CFC21_092980 or CFC21_092984 or lcl_CM022223.1_prot_KAF7056709.1_392 or lcl_CM022224.1_prot_KAF7063292.1_427